A KEGG organism pathway
Organism: Sphaerochaeta associata (Prokaryotes > Bacteria > Spirochaetota > Sphaerochaeta)
Projected from a reference pathway through KEGG orthologs, so not all of it need apply to this organism.

## Reaction sequence 1
(1) Pyruvate => (S)-2-Acetolactate. (S)-2-Acetolactate + CO2 <=> 2 Pyruvate (R00226, EC 2.2.1.6). Catalysed by acetolactate synthase I/II/III large subunit: ilvB (MUG09_05455); acetolactate synthase I/III small subunit: ilvN (MUG09_05415).
(2) (S)-2-Acetolactate <=> 3-Hydroxy-3-methyl-2-oxobutanoic acid (R05071, EC 1.1.1.86). Catalysed by ketol-acid reductoisomerase: ilvC (MUG09_05420).
(3) 3-Hydroxy-3-methyl-2-oxobutanoic acid => (R)-2,3-Dihydroxy-3-methylbutanoate. (R)-2,3-Dihydroxy-3-methylbutanoate + NADP+ <=> 3-Hydroxy-3-methyl-2-oxobutanoic acid + NADPH + H+ (R04440, EC 1.1.1.86). Catalysed by ketol-acid reductoisomerase: ilvC.
Alternative to steps 2-3: (S)-2-Acetolactate => (R)-2,3-Dihydroxy-3-methylbutanoate. (R)-2,3-Dihydroxy-3-methylbutanoate + NADP+ <=> (S)-2-Acetolactate + NADPH + H+ (R04439, EC 1.1.1.86). Catalysed by ketol-acid reductoisomerase: ilvC.
(4) (R)-2,3-Dihydroxy-3-methylbutanoate => 3-Methyl-2-oxobutanoic acid. (R)-2,3-Dihydroxy-3-methylbutanoate <=> 3-Methyl-2-oxobutanoic acid + H2O (R04441, EC 4.2.1.9). Catalysed by dihydroxy-acid dehydratase: ilvD (MUG09_05450).
(5) 3-Methyl-2-oxobutanoic acid <=> L-Valine. L-Valine + 2-Oxoglutarate <=> 3-Methyl-2-oxobutanoic acid + L-Glutamate (R01214, EC 2.6.1.42). Catalysed by branched-chain amino acid aminotransferase: MUG09_04815, MUG09_05760.
(6) New starting compound: 2-Oxobutanoate => (S)-2-Aceto-2-hydroxybutanoate. Pyruvate + 2-Oxobutanoate <=> (S)-2-Aceto-2-hydroxybutanoate + CO2 (R08648, EC 2.2.1.6). Catalysed by acetolactate synthase I/II/III large subunit: ilvB; acetolactate synthase I/III small subunit: ilvN.
(7) (S)-2-Aceto-2-hydroxybutanoate <=> (R)-3-Hydroxy-3-methyl-2-oxopentanoate (R05069, EC 1.1.1.86). Catalysed by ketol-acid reductoisomerase: ilvC.
(8) (R)-3-Hydroxy-3-methyl-2-oxopentanoate => (R)-2,3-Dihydroxy-3-methylpentanoate. (R)-2,3-Dihydroxy-3-methylpentanoate + NADP+ <=> (R)-3-Hydroxy-3-methyl-2-oxopentanoate + NADPH + H+ (R05068, EC 1.1.1.86). Catalysed by ketol-acid reductoisomerase: ilvC.
(9) (R)-2,3-Dihydroxy-3-methylpentanoate => (S)-3-Methyl-2-oxopentanoic acid. (R)-2,3-Dihydroxy-3-methylpentanoate <=> (S)-3-Methyl-2-oxopentanoic acid + H2O (R05070, EC 4.2.1.9). Catalysed by dihydroxy-acid dehydratase: ilvD.
(10) (S)-3-Methyl-2-oxopentanoic acid <=> L-Isoleucine. L-Isoleucine + 2-Oxoglutarate <=> (S)-3-Methyl-2-oxopentanoic acid + L-Glutamate (R02199, EC 2.6.1.42). Catalysed by branched-chain amino acid aminotransferase: MUG09_04815, MUG09_05760.

## Reaction sequence 2
(1) L-Glutamate => N-Acetyl-L-glutamate. Acetyl-CoA + L-Glutamate <=> CoA + N-Acetyl-L-glutamate (R00259, EC 2.3.1.1). Catalysed by glutamate N-acetyltransferase / amino-acid N-acetyltransferase: argJ (MUG09_00600).
(2) N-Acetyl-L-glutamate => N-Acetyl-L-glutamate 5-phosphate. ATP + N-Acetyl-L-glutamate <=> ADP + N-Acetyl-L-glutamate 5-phosphate (R02649, EC 2.7.2.8). Catalysed by acetylglutamate kinase: argB (MUG09_00605).
(3) N-Acetyl-L-glutamate 5-phosphate => N-Acetyl-L-glutamate 5-semialdehyde. N-Acetyl-L-glutamate 5-semialdehyde + Orthophosphate + NADP+ <=> N-Acetyl-L-glutamate 5-phosphate + NADPH + H+ (R03443, EC 1.2.1.38). Catalysed by N-acetyl-gamma-glutamyl-phosphate reductase: argC (MUG09_00595).
(4) N-Acetyl-L-glutamate 5-semialdehyde => N-Acetylornithine. N-Acetylornithine + 2-Oxoglutarate <=> N-Acetyl-L-glutamate 5-semialdehyde + L-Glutamate (R02283, EC 2.6.1.11). Catalysed by acetylornithine/N-succinyldiaminopimelate aminotransferase: MUG09_00610.
(5) N-Acetylornithine => L-Ornithine. N-Acetylornithine + L-Glutamate <=> L-Ornithine + N-Acetyl-L-glutamate (R02282, EC 2.3.1.35). Catalysed by glutamate N-acetyltransferase / amino-acid N-acetyltransferase: argJ.

## Reaction sequence 3 (genes listed for only part of it)
(1) Oxaloacetate + Acetyl-CoA => Citrate. Citrate + CoA <=> Acetyl-CoA + H2O + Oxaloacetate (R00351, EC 2.3.3.1). Catalysed by citrate synthase: MUG09_06705.
(2) Citrate => Isocitrate. Reaction R01325 then R01900 or R01324. No gene is listed for this step.
(3) Isocitrate => 2-Oxoglutarate. Isocitrate + NADP+ <=> Oxalosuccinate + NADPH + H+ (R01899, EC 1.1.1.42). Catalysed by isocitrate dehydrogenase: icd (MUG09_06695). Then: Oxalosuccinate <=> 2-Oxoglutarate + CO2 (R00268, EC 1.1.1.42). Catalysed by isocitrate dehydrogenase: icd. Alternatively: Isocitrate + NADP+ <=> 2-Oxoglutarate + CO2 + NADPH + H+ (R00267, EC 1.1.1.42). Catalysed by isocitrate dehydrogenase: icd.

## Reaction sequence 4
(1) 3-Methyl-2-oxobutanoic acid + Acetyl-CoA => alpha-Isopropylmalate. alpha-Isopropylmalate + CoA <=> Acetyl-CoA + 3-Methyl-2-oxobutanoic acid + H2O (R01213, EC 2.3.3.13). Catalysed by 2-isopropylmalate synthase: MUG09_05425, cimA (MUG09_05430).
(2) alpha-Isopropylmalate => (2R,3S)-3-Isopropylmalate. alpha-Isopropylmalate <=> 2-Isopropylmaleate + H2O (R03968, EC 4.2.1.33). Catalysed by 3-isopropylmalate/(R)-2-methylmalate dehydratase large subunit: leuC (MUG09_05435); 3-isopropylmalate/(R)-2-methylmalate dehydratase small subunit: leuD (MUG09_05440). Then: (2R,3S)-3-Isopropylmalate <=> 2-Isopropylmaleate + H2O (R04001, EC 4.2.1.33). Catalysed by 3-isopropylmalate/(R)-2-methylmalate dehydratase large subunit: leuC; 3-isopropylmalate/(R)-2-methylmalate dehydratase small subunit: leuD.
(3) (2R,3S)-3-Isopropylmalate => 4-Methyl-2-oxopentanoate. (2R,3S)-3-Isopropylmalate + NAD+ <=> (2S)-2-Isopropyl-3-oxosuccinate + NADH + H+ (R04426, EC 1.1.1.85). Catalysed by 3-isopropylmalate dehydrogenase: leuB (MUG09_05445). Then: 4-Methyl-2-oxopentanoate + CO2 <=> (2S)-2-Isopropyl-3-oxosuccinate (R01652). Non-enzymatic.

## Reaction sequence 5
(1) Pyruvate + Thiamin diphosphate => 2-(alpha-Hydroxyethyl)thiamine diphosphate. Pyruvate + Thiamin diphosphate <=> 2-(alpha-Hydroxyethyl)thiamine diphosphate + CO2 (R00014, EC 1.2.4.1, 2.2.1.6). Catalysed by pyruvate dehydrogenase E1 component: aceE (MUG09_13055); acetolactate synthase I/II/III large subunit: ilvB; acetolactate synthase I/III small subunit: ilvN.
(2) 2-(alpha-Hydroxyethyl)thiamine diphosphate + Enzyme N6-(lipoyl)lysine <=> [Dihydrolipoyllysine-residue acetyltransferase] S-acetyldihydrolipoyllysine + Thiamin diphosphate (R03270, EC 1.2.4.1). Catalysed by pyruvate dehydrogenase E1 component: aceE.
(3) [Dihydrolipoyllysine-residue acetyltransferase] S-acetyldihydrolipoyllysine => Acetyl-CoA + Enzyme N6-(dihydrolipoyl)lysine. Acetyl-CoA + Enzyme N6-(dihydrolipoyl)lysine <=> CoA + [Dihydrolipoyllysine-residue acetyltransferase] S-acetyldihydrolipoyllysine (R02569, EC 2.3.1.12). Catalysed by pyruvate dehydrogenase E2 component (dihydrolipoyllysine-residue acetyltransferase): MUG09_12275, MUG09_13050.
Alternative to steps 1-3: Pyruvate => Acetyl-CoA. Pyruvate + CoA + NAD+ <=> Acetyl-CoA + CO2 + NADH + H+ (R00209, EC 1.2.1.104). Catalysed by pyruvate dehydrogenase E1 component: aceE; dihydrolipoyl dehydrogenase: lpdA (MUG09_12270), lpdA (MUG09_13045); pyruvate dehydrogenase E2 component (dihydrolipoyllysine-residue acetyltransferase): MUG09_12275, MUG09_13050. Alternatively: 2 Reduced ferredoxin + Acetyl-CoA + CO2 + 2 H+ <=> 2 Oxidized ferredoxin + Pyruvate + CoA (R01196, EC 1.2.7.1). Catalysed by pyruvate-ferredoxin/flavodoxin oxidoreductase: nifJ (MUG09_00325). Alternatively: Pyruvate + CoA + Oxidized flavodoxin <=> Acetyl-CoA + CO2 + Reduced flavodoxin (R10866, EC 1.2.8.1). Catalysed by pyruvate-ferredoxin/flavodoxin oxidoreductase: nifJ.
(4) Enzyme N6-(dihydrolipoyl)lysine => Enzyme N6-(lipoyl)lysine. Enzyme N6-(dihydrolipoyl)lysine + NAD+ <=> Enzyme N6-(lipoyl)lysine + NADH + H+ (R07618, EC 1.8.1.4). Catalysed by dihydrolipoyl dehydrogenase: lpdA.

## Reaction sequence 6 (genes listed for only part of it)
(1) L-Aspartate => 4-Phospho-L-aspartate. ATP + L-Aspartate <=> ADP + 4-Phospho-L-aspartate (R00480, EC 2.7.2.4). Catalysed by aspartate kinase: MUG09_04865.
(2) 4-Phospho-L-aspartate => L-Aspartate 4-semialdehyde. L-Aspartate 4-semialdehyde + Orthophosphate + NADP+ <=> 4-Phospho-L-aspartate + NADPH + H+ (R02291, EC 1.2.1.11). Catalysed by aspartate-semialdehyde dehydrogenase: MUG09_06225, asd (MUG09_14595).
(3) L-Aspartate 4-semialdehyde => L-2,4-Diaminobutanoate. L-Glutamate + L-Aspartate 4-semialdehyde <=> 2-Oxoglutarate + L-2,4-Diaminobutanoate (R06977, EC 2.6.1.76). Catalysed by diaminobutyrate-2-oxoglutarate transaminase: MUG09_08825.
(4) L-2,4-Diaminobutanoate => N(gamma)-Acetyldiaminobutyrate. Reaction R06978. No gene is listed for this step.
(5) N(gamma)-Acetyldiaminobutyrate => Ectoine. Reaction R06979. No gene is listed for this step.

## Reaction sequence 7 (genes listed for only part of it)
(1) Pyruvate => (R)-2-Methylmalate. Reaction R07399. No gene is listed for this step.
(2) (R)-2-Methylmalate => 2-Methylmaleate. (R)-2-Methylmalate <=> 2-Methylmaleate + H2O (R03896, EC 4.2.1.35). Catalysed by 3-isopropylmalate/(R)-2-methylmalate dehydratase large subunit: leuC; 3-isopropylmalate/(R)-2-methylmalate dehydratase small subunit: leuD.
(3) 2-Methylmaleate => D-erythro-3-Methylmalate. 2-Methylmaleate + H2O <=> D-erythro-3-Methylmalate (R03898, EC 4.2.1.35). Catalysed by 3-isopropylmalate/(R)-2-methylmalate dehydratase large subunit: leuC; 3-isopropylmalate/(R)-2-methylmalate dehydratase small subunit: leuD.
(4) D-erythro-3-Methylmalate => 2-Oxobutanoate. 2-Oxobutanoate + CO2 + NADH + H+ <=> D-erythro-3-Methylmalate + NAD+ (R00994, EC 1.1.1.85). Catalysed by 3-isopropylmalate dehydrogenase: leuB.

## Further reactions
Links 2-Oxoglutarate + L-Phenylalanine and L-Glutamate + Phenylpyruvate. L-Phenylalanine + 2-Oxoglutarate <=> Phenylpyruvate + L-Glutamate (R00694, EC 2.6.1.1). Catalysed by aspartate aminotransferase: MUG09_10840.
Links 2-Oxoglutarate + L-Tyrosine and L-Glutamate + 3-(4-Hydroxyphenyl)pyruvate. L-Tyrosine + 2-Oxoglutarate <=> 3-(4-Hydroxyphenyl)pyruvate + L-Glutamate (R00734, EC 2.6.1.1). Catalysed by aspartate aminotransferase: MUG09_10840.
2-Oxoglutarate => Succinyl-CoA. 2-Oxoglutarate + CoA + NAD+ <=> Succinyl-CoA + CO2 + NADH + H+ (R08549, EC 1.2.1.105). Catalysed by dihydrolipoyl dehydrogenase: lpdA.
2-Oxoadipate => Glutaryl-CoA. 2-Oxoadipate + CoA + NAD+ <=> Glutaryl-CoA + CO2 + NADH + H+ (R01933, EC 1.2.1.-). Catalysed by dihydrolipoyl dehydrogenase: lpdA.
(S)-2-Acetolactate => (R)-Acetoin. (S)-2-Acetolactate <=> (R)-Acetoin + CO2 (R02948, EC 4.1.1.5). Catalysed by acetolactate decarboxylase: budA (MUG09_14460).
3-Methyl-2-oxobutanoic acid => 2-Methylpropanoyl-CoA. 3-Methyl-2-oxobutanoic acid + CoA + NAD+ <=> 2-Methylpropanoyl-CoA + CO2 + NADH + H+ (R01210, EC 1.2.1.25). Catalysed by dihydrolipoyl dehydrogenase: lpdA; 2-oxoisovalerate dehydrogenase E1 component: MUG09_03870, MUG09_12265.
2-Oxobutanoate <=> (S)-2-Aminobutanoate. (S)-2-Aminobutanoate + 2-Oxoglutarate <=> 2-Oxobutanoate + L-Glutamate (R10991, EC 2.6.1.42). Catalysed by branched-chain amino acid aminotransferase: MUG09_04815, MUG09_05760.
(S)-3-Methyl-2-oxopentanoic acid => (S)-2-Methylbutanoyl-CoA. (S)-3-Methyl-2-oxopentanoic acid + CoA + NAD+ <=> (S)-2-Methylbutanoyl-CoA + CO2 + NADH + H+ (R03171, EC 1.2.1.25). Catalysed by dihydrolipoyl dehydrogenase: lpdA; 2-oxoisovalerate dehydrogenase E1 component: MUG09_03870, MUG09_12265.
Oxaloacetate <=> L-Aspartate. L-Aspartate + 2-Oxoglutarate <=> Oxaloacetate + L-Glutamate (R00355, EC 2.6.1.1). Catalysed by aspartate aminotransferase: MUG09_10840.
alpha-Isopropylmalate => (2R,3S)-3-Isopropylmalate. (2R,3S)-3-Isopropylmalate <=> alpha-Isopropylmalate (R10170, EC 4.2.1.33). Catalysed by 3-isopropylmalate/(R)-2-methylmalate dehydratase large subunit: leuC; 3-isopropylmalate/(R)-2-methylmalate dehydratase small subunit: leuD.
(2R,3S)-3-Isopropylmalate => 4-Methyl-2-oxopentanoate. (2R,3S)-3-Isopropylmalate + NAD+ <=> 4-Methyl-2-oxopentanoate + CO2 + NADH + H+ (R10052, EC 1.1.1.85). Catalysed by 3-isopropylmalate dehydrogenase: leuB.
4-Methyl-2-oxopentanoate <=> L-Leucine. L-Leucine + 2-Oxoglutarate <=> 4-Methyl-2-oxopentanoate + L-Glutamate (R01090, EC 2.6.1.42). Catalysed by branched-chain amino acid aminotransferase: MUG09_04815, MUG09_05760.
4-Methyl-2-oxopentanoate => 3-Methylbutanoyl-CoA. 4-Methyl-2-oxopentanoate + CoA + NAD+ <=> 3-Methylbutanoyl-CoA + CO2 + NADH + H+ (R01651, EC 1.2.1.25). Catalysed by dihydrolipoyl dehydrogenase: lpdA; 2-oxoisovalerate dehydrogenase E1 component: MUG09_03870, MUG09_12265.
2-(2'-Methylthio)ethylmalic acid <=> 3-(2'-Methylthio)ethylmalic acid (R08620, EC 4.2.1.170). Catalysed by 3-isopropylmalate/(R)-2-methylmalate dehydratase large subunit: leuC.
Links 2-Oxo-5-methylthiopentanoic acid and Homomethionine. 2-Oxo-5-methylthiopentanoic acid + L-Amino acid <=> Homomethionine + 2-Oxo acid (R08622, EC 2.6.1.-). Catalysed by branched-chain amino acid aminotransferase: MUG09_04815, MUG09_05760.
2-(3'-Methylthio)propylmalic acid <=> 3-(3'-Methylthio)propylmalic acid (R08624, EC 4.2.1.170). Catalysed by 3-isopropylmalate/(R)-2-methylmalate dehydratase large subunit: leuC.
Links 2-Oxo-6-methylthiohexanoic acid and Dihomomethionine. 2-Oxo-6-methylthiohexanoic acid + L-Amino acid <=> Dihomomethionine + 2-Oxo acid (R08626, EC 2.6.1.-). Catalysed by branched-chain amino acid aminotransferase: MUG09_04815, MUG09_05760.
2-(4'-Methylthio)butylmalic acid <=> 3-(4'-Methylthio)butylmalic acid (R08628, EC 4.2.1.170). Catalysed by 3-isopropylmalate/(R)-2-methylmalate dehydratase large subunit: leuC.
2-(5'-Methylthio)pentylmalic acid <=> 3-(5'-Methylthio)pentylmalic acid (R08634, EC 4.2.1.170). Catalysed by 3-isopropylmalate/(R)-2-methylmalate dehydratase large subunit: leuC.
2-(6'-Methylthio)hexylmalic acid <=> 3-(6'-Methylthio)hexylmalic acid (R08641, EC 4.2.1.170). Catalysed by 3-isopropylmalate/(R)-2-methylmalate dehydratase large subunit: leuC.
2-(7'-Methylthio)heptylmalic acid <=> 3-(7'-Methylthio)heptylmalic acid (R08645, EC 4.2.1.170). Catalysed by 3-isopropylmalate/(R)-2-methylmalate dehydratase large subunit: leuC.

The pathway described above: 2-Oxocarboxylic acid metabolism - Sphaerochaeta associata
KEGG pathway sass01210
Class: Pathway map

2-Oxocarboxylic acids, also called 2-oxo acids and alpha-keto acids, are the most elementary set of metabolites that includes pyruvate (2-oxopropanoate), 2-oxobutanoate, oxaloacetate (2-oxosuccinate) and 2-oxoglutarate. This diagram illustrates the architecture of chain extension and modification reaction modules for 2-oxocarboxylic acids. The chain extension module RM001 is a tricarboxylic pathway where acetyl-CoA derived carbon is used to extend the chain length by one. The chain modification modules RM002 (including RM032) and RM033, together with a reductive amination step (RC00006 or RC00036), generate basic and branched-chain amino acids, respectively. The modification module RM030 is used in the biosynthesis of glucosinolates, a class of plant secondary metabolites, for conversion to oxime followed by addition of thio-glucose moiety. Furthermore, the chain extension from 2-oxoadipate to 2-oxosuberate is followed by coenzyme B biosynthesis in methonogenic archaea.

## Modules complete in this genome
Valine/isoleucine biosynthesis, pyruvate => valine / 2-oxobutanoate => isoleucine (M00019)
Ornithine biosynthesis, glutamate => ornithine (M00028)
Citrate cycle, first carbon oxidation, oxaloacetate => 2-oxoglutarate (M00010)
Leucine biosynthesis, 2-oxoisovalerate => 2-oxoisocaproate (M00432)
Pyruvate oxidation, pyruvate => acetyl-CoA (M00307)
